One subsystem of P2_E7 (Mvgnu/glyclact), a genome-scale metabolic model of an organism or community that the file does not name: 4 reactions and 3 genes.
The model file names no subsystems; reactions are grouped by the subsystem or pathway that their identifiers have in BiGG, VMH, KEGG or MetaCyc, so a group may be only a fragment of its pathway.

- 3 Hydroxyphenylacetic acid C8H8O3 [periplasm] + H+ [periplasm] -> 3 Hydroxyphenylacetic acid C8H8O3 [cytosol] + H+ [cytosol]. HPA permease, no gene assigned. MetaNetX MNXR94898.
- 3 Hydroxyphenylacetic acid C8H8O3 + H+ + NADH + O2 -> 3-4-Dihydroxyphenylacetate + H2O + NAD+ in the cytosol. HPA monooxygenase (EC 1.14.13.3, 1.14.14.9), no gene assigned. KEGG R03299; MetaNetX MNXR94899.
- 4-Hydroxyphenylacetaldehyde + H2O + NAD+ <-> 4-Hydroxyphenylacetate + 2 H+ + NADH in the cytosol. Aldehyde dehydrogenase  4 hydroxyphenylacetaldehyde  NAD (EC 1.2.1.53), encoded by HLNFMLOO_01074 or HLNFMLOO_01636. MetaNetX MNXR95004.
- Phenylacetic acid [extracellular space] <-> Phenylacetic acid [periplasm]. Phenylacetic acid transport via outer membrane porin, encoded by HLNFMLOO_04779. MetaNetX MNXR102320.

Subsystem: Aromatic Acid Breakdown